One subsystem of 29522.32 (emmamglass/ProbioticsAndWomensHealth), a genome-scale metabolic model of Brachyspira aalborgi: 4 reactions and 3 genes.
The model file names no subsystems; reactions are grouped by the subsystem or pathway that their identifiers have in BiGG, VMH, KEGG or MetaCyc, so a group may be only a fragment of its pathway.
Gene identifiers with a prefix, such as bhd:BHYOB78_10910, appear to be sequence matches in KEGG and can belong to other species.

1. L-Aspartate 1-Carboxy-Lyase (Beta-Alanine-Forming), EC 4.1.1.11, 4.1.1.15
   L-Aspartate + H+ -> beta-Alanine + CO2  (cytosol)
   Genes: bhd:BHYOB78_10910

2. 3-Oxopropanoate:NAD+ oxidoreductase (decarboxylating,, EC 1.2.1.18, 1.2.1.27
   NAD + CoA + 3-Oxopropanoate <-> NADH + CO2 + Acetyl-CoA  (cytosol)
   Genes: gsn:YC6258_01378

3. 3-Oxopropanoate:NADP+ oxidoreductase (decarboxylating,, EC 1.2.1.18
   NADP + CoA + 3-Oxopropanoate <-> NADPH + CO2 + Acetyl-CoA  (cytosol)
   Genes: gsn:YC6258_01378

4. Malonyl-CoA Decarboxylase, EC 4.1.1.9
   Malonyl-CoA + H+ -> CO2 + Acetyl-CoA  (cytosol)
   Genes: sme:SMa0151

Subsystem: beta-Alanine metabolism